Pathway: Atrazine degradation - Luteolibacter sp. Populi
KEGG pathway lup00791
Organism: Luteolibacter sp. Populi (Prokaryotes > Bacteria > Verrucomicrobiota > Luteolibacter)
Genes are placed on KEGG's reference pathway by orthology. The organism may not use every step.
Only part of this genome's gene assignments is listed here.
Class: Metabolism > Xenobiotics biodegradation and metabolism

Reactions
Urea => CO2. Urea + H2O <=> CO2 + 2 Ammonia (R00131, EC 3.5.1.5). Catalysed by urease subunit alpha: ureC (ABWK72_17195).
Urea => HCO3-. Urea + 2 H2O <=> HCO3- + 2 Ammonia (R13420, EC 3.5.1.5). Catalysed by urease subunit alpha: ureC.
